Cofactor and Prosthetic Group Biosynthesis in an organism or community that the file does not name (part 1 of 2)
Subsystem of iNRG857_1313 (pascalaldo/bigg_models_data), a genome-scale metabolic model of an organism or community that the file does not name. It holds 228 reactions and 179 genes.
The model file names no subsystems; reactions are grouped by the subsystem or pathway that their identifiers have in BiGG, VMH, KEGG or MetaCyc, so a group may be only a fragment of its pathway.

1. acyl-carrier protein synthase (ACPS1), EC 2.7.8.7
   apoprotein + Coenzyme A => acyl carrier protein + H+ + Adenosine 3',5'-bisphosphate  (cytosol)
   Genes: NRG857_17230 or NRG857_12725

2. 4-amino-4-deoxychorismate synthase (ADCS), EC 2.6.1.85
   chorismate + L-Glutamine => 4-amino-4-deoxychorismate + L-Glutamate  (cytosol)
   Genes: NRG857_16660 and NRG857_09060

3. 4-aminobenzoate synthase (ADCL), EC 4.1.3.38
   4-amino-4-deoxychorismate => 4-Aminobenzoate + H+ + Pyruvate  (cytosol)
   Genes: NRG857_05285

4. dihydropteroate synthase (DHPS2), EC 2.5.1.15
   4-Aminobenzoate + 6-hydroxymethyl-dihydropterin pyrophosphate => Dihydropteroate + Diphosphate  (cytosol)
   Genes: NRG857_15755

5. dihydrofolate synthase (DHFS), EC 6.3.2.12, 6.3.2.17
   ATP + Dihydropteroate + L-Glutamate => ADP + 7,8-Dihydrofolate + H+ + Phosphate  (cytosol)
   Genes: NRG857_11725

6. dihydrofolate reductase (DHFR), EC 1.5.1.3
   7,8-Dihydrofolate + H+ + Nicotinamide adenine dinucleotide phosphate - reduced <=> Nicotinamide adenine dinucleotide phosphate + 5,6,7,8-Tetrahydrofolate  (cytosol)
   Genes: NRG857_08045 or NRG857_00250

7. 1-deoxy-D-xylulose 5-phosphate synthase (DXPS), EC 2.2.1.7
   Glyceraldehyde 3-phosphate + H+ + Pyruvate => CO2 + 1-deoxy-D-xylulose 5-phosphate  (cytosol)
   Genes: NRG857_01975

8. 1-deoxy-D-xylulose reductoisomerase (DXPRIi), EC 1.1.1.267
   1-deoxy-D-xylulose 5-phosphate + H+ + Nicotinamide adenine dinucleotide phosphate - reduced => 2-C-methyl-D-erythritol 4-phosphate + Nicotinamide adenine dinucleotide phosphate  (cytosol)
   Genes: NRG857_00885

9. 2-C-methyl-D-erythritol 4-phosphate cytidylyltransferase (MEPCT), EC 2.7.7.60
   2-C-methyl-D-erythritol 4-phosphate + CTP + H+ => 4-(cytidine 5'-diphospho)-2-C-methyl-D-erythritol + Diphosphate  (cytosol)
   Genes: NRG857_13465

10. 4-(cytidine 5'-diphospho)-2-C-methyl-D-erythritol kinase (CDPMEK), EC 2.7.1.148
   4-(cytidine 5'-diphospho)-2-C-methyl-D-erythritol + ATP => 2-phospho-4-(cytidine 5'-diphospho)-2-C-methyl-D-erythritol + ADP + H+  (cytosol)
   Genes: NRG857_06185

11. 2-C-methyl-D-erythritol 2,4-cyclodiphosphate synthase (MECDPS), EC 4.6.1.12
   2-phospho-4-(cytidine 5'-diphospho)-2-C-methyl-D-erythritol => 2-C-methyl-D-erythritol 2,4-cyclodiphosphate + CMP  (cytosol)
   Genes: NRG857_13460

12. 2C-methyl-D-erythritol 2,4 cyclodiphosphate dehydratase (MECDPDH5)
   2-C-methyl-D-erythritol 2,4-cyclodiphosphate + 2 Flavodoxin reduced + H+ => 2 flavodoxin semi oxidized + 1-hydroxy-2-methyl-2-(E)-butenyl 4-diphosphate + H2O  (cytosol)
   Genes: (NRG857_14210 and NRG857_12515) or (NRG857_03090 and NRG857_12515)

13. 1-hydroxy-2-methyl-2-(E)-butenyl 4-diphosphate reductase (dmpp) (DMPPS), EC 1.17.1.2
   1-hydroxy-2-methyl-2-(E)-butenyl 4-diphosphate + H+ + Nicotinamide adenine dinucleotide - reduced => Dimethylallyl diphosphate + H2O + Nicotinamide adenine dinucleotide  (cytosol)
   Genes: NRG857_00140

14. dimethylallyltranstransferase (DMATT), EC 2.5.1.1
   Dimethylallyl diphosphate + Isopentenyl diphosphate => Geranyl diphosphate + Diphosphate  (cytosol)
   Genes: NRG857_01980

15. geranyltranstransferase (GRTT), EC 2.5.1.10
   Geranyl diphosphate + Isopentenyl diphosphate => Farnesyl diphosphate + Diphosphate  (cytosol)
   Genes: NRG857_01980

16. Heme O synthase (HEMEOS), EC 2.5.1.-
   Farnesyl diphosphate + H2O + Protoheme => Heme O + Diphosphate  (cytosol)
   Genes: NRG857_02015

17. Octaprenyl pyrophosphate synthase (OCTDPS), EC 2.5.1.90
   Farnesyl diphosphate + 5 Isopentenyl diphosphate => all-trans-Octaprenyl diphosphate + 5 Diphosphate  (cytosol)
   Genes: NRG857_15805

18. 1,4-dihydroxy-2-naphthoate octaprenyltransferase (DHNAOT4), EC 2.5.1.74
   1,4-Dihydroxy-2-naphthoate + H+ + all-trans-Octaprenyl diphosphate => 2-Demethylmenaquinol 8 + CO2 + Diphosphate  (cytosol)
   Genes: NRG857_19620

19. S-adenosylmethione:2-demthylmenaquinole methyltransferase (menaquinone 8) (AMMQLT8), EC 2.1.1.163
   2-Demethylmenaquinol 8 + S-Adenosyl-L-methionine => S-Adenosyl-L-homocysteine + H+ + Menaquinol 8  (cytosol)
   Genes: NRG857_19145

20. Hydroxybenzoate octaprenyltransferase (HBZOPT), EC 2.5.1.39
   4-Hydroxybenzoate + all-trans-Octaprenyl diphosphate => 3-Octaprenyl-4-hydroxybenzoate + Diphosphate  (cytosol)
   Genes: NRG857_20190

21. Octaprenyl-hydroxybenzoate decarboxylase (OPHBDC), EC 4.1.1.98
   3-Octaprenyl-4-hydroxybenzoate + H+ => 2-Octaprenylphenol + CO2  (cytosol)
   Genes: NRG857_19185 and NRG857_11705

22. 2-Octaprenylphenol hydroxylase (OPHHX)
   2-Octaprenylphenol + 0.5 O2 => 2-Octaprenyl-6-hydroxyphenol  (cytosol)
   Genes: NRG857_19155

23. 2-octaprenyl-6-hydroxyphenol methylase (OHPHM), EC 2.1.1.222
   2-Octaprenyl-6-hydroxyphenol + S-Adenosyl-L-methionine => 2-Octaprenyl-6-methoxyphenol + S-Adenosyl-L-homocysteine + H+  (cytosol)
   Genes: NRG857_11320

24. 2-octaprenyl-6-methoxyphenol hydroxylase (OMPHHX)
   2-Octaprenyl-6-methoxyphenol + 0.5 O2 => 2-Octaprenyl-6-methoxy-1,4-benzoquinol  (cytosol)
   Genes: NRG857_14270

25. 2-Octaprenyl-6-methoxy-benzoquinol methylase (OMBZLM), EC 2.1.1.201
   2-Octaprenyl-6-methoxy-1,4-benzoquinol + S-Adenosyl-L-methionine => 2-Octaprenyl-3-methyl-6-methoxy- 1,4-benzoquinol + S-Adenosyl-L-homocysteine + H+  (cytosol)
   Genes: NRG857_19145

26. 2-Octaprenyl-3-methyl-6-methoxy-1,4-benzoquinol hydroxylase (OMMBLHX)
   2-Octaprenyl-3-methyl-6-methoxy- 1,4-benzoquinol + 0.5 O2 => 2-Octaprenyl-3-methyl-5-hydroxy-6-methoxy-1,4-benzoquinol  (cytosol)
   Genes: NRG857_02990

27. 3-Dimethylubiquinonol 3-methyltransferase (DMQMT), EC 2.1.1.64
   2-Octaprenyl-3-methyl-5-hydroxy-6-methoxy-1,4-benzoquinol + S-Adenosyl-L-methionine => S-Adenosyl-L-homocysteine + H+ + Ubiquinol-8  (cytosol)
   Genes: NRG857_11320

28. 2-Octaprenyl-3-methyl-6-methoxy-1,4-benzoquinol hydroxylase (anaerobic) (OMMBLHX3)
   2-Octaprenyl-3-methyl-6-methoxy- 1,4-benzoquinol + 2 ATP + 3 H2O + Nicotinamide adenine dinucleotide => 2-Octaprenyl-3-methyl-5-hydroxy-6-methoxy-1,4-benzoquinol + 2 ADP + 3 H+ + Nicotinamide adenine dinucleotide - reduced + 2 Phosphate  (cytosol)

29. 2-octaprenyl-6-methoxyphenol hydroxylase (anaerobic) (OMPHHX3)
   2-Octaprenyl-6-methoxyphenol + 2 ATP + 3 H2O + Nicotinamide adenine dinucleotide => 2-Octaprenyl-6-methoxy-1,4-benzoquinol + 2 ADP + 3 H+ + Nicotinamide adenine dinucleotide - reduced + 2 Phosphate  (cytosol)

30. 2-Octaprenylphenol hydroxylase (anaerobic) (OPHHX3)
   2-Octaprenylphenol + 2 ATP + 3 H2O + Nicotinamide adenine dinucleotide => 2-Octaprenyl-6-hydroxyphenol + 2 ADP + 3 H+ + Nicotinamide adenine dinucleotide - reduced + 2 Phosphate  (cytosol)

31. Undecaprenyl diphosphate synthase (UDCPDPS), EC 2.5.1, 2.5.1.31, 2.5.1.
   Farnesyl diphosphate + 8 Isopentenyl diphosphate => 8 Diphosphate + Undecaprenyl diphosphate  (cytosol)
   Genes: NRG857_00890

32. isopentenyl-diphosphate D-isomerase (IPDDI), EC 5.3.3.2
   Isopentenyl diphosphate <=> Dimethylallyl diphosphate  (cytosol)
   Genes: NRG857_14180

33. 1-hydroxy-2-methyl-2-(E)-butenyl 4-diphosphate reductase (ipdp) (IPDPS), EC 1.17.1.2
   1-hydroxy-2-methyl-2-(E)-butenyl 4-diphosphate + H+ + Nicotinamide adenine dinucleotide - reduced => H2O + Isopentenyl diphosphate + Nicotinamide adenine dinucleotide  (cytosol)
   Genes: NRG857_00140

34. 2C methyl D erythritol 2 4 cyclodiphosphate dehydratase (MECDPDH2)
   2-C-methyl-D-erythritol 2,4-cyclodiphosphate + Nicotinamide adenine dinucleotide - reduced => 1-hydroxy-2-methyl-2-(E)-butenyl 4-diphosphate + H2O + Nicotinamide adenine dinucleotide  (cytosol)
   Genes: NRG857_12515

35. Pyridoxine 5'-phosphate synthase (PDX5PS)
   1-deoxy-D-xylulose 5-phosphate + Nicotinamide adenine dinucleotide + O-Phospho-4-hydroxy-L-threonine => CO2 + 2 H2O + H+ + Nicotinamide adenine dinucleotide - reduced + Pyridoxine 5'-phosphate + Phosphate  (cytosol)
   Genes: NRG857_00280 and NRG857_12730

36. pyridoxine 5'-phosphate oxidase (anaerboic (PDX5PO2)
   Nicotinamide adenine dinucleotide + Pyridoxine 5'-phosphate => H+ + Nicotinamide adenine dinucleotide - reduced + Pyridoxal 5'-phosphate  (cytosol)

37. D-alanine transaminase (ALATA_D2)
   D-Alanine + Pyridoxal 5'-phosphate => Pyridoxamine 5'-phosphate + Pyruvate  (cytosol)
   Genes: NRG857_12665 or NRG857_03930

38. hypothetical enyme (HYPOE), EC 3.1.3.74
   H2O + Pyridoxamine 5'-phosphate => Phosphate + Pyridoxamine  (cytosol)

39. pyridoxamine kinase (PYDAMK), EC 2.7.1.35
   ATP + Pyridoxamine => ADP + H+ + Pyridoxamine 5'-phosphate  (cytosol)
   Genes: NRG857_12125

40. pyridoxamine 5'-phosphate oxidase (PYAM5PO), EC 1.4.3.5
   H2O + O2 + Pyridoxamine 5'-phosphate => Hydrogen peroxide + Ammonium + Pyridoxal 5'-phosphate  (cytosol)
   Genes: NRG857_08210

41. alanine transaminase (ALATA_L2)
   L-Alanine + Pyridoxal 5'-phosphate => Pyridoxamine 5'-phosphate + Pyruvate  (cytosol)
   Genes: NRG857_03930 or NRG857_12665

42. Pyridoxal 5-phosphate phosphatase (PYDXPP), EC 3.1.3.74
   H2O + Pyridoxal 5'-phosphate => Phosphate + Pyridoxal  (cytosol)
   Genes: NRG857_02110 or NRG857_18990 or NRG857_03395

43. pyridoxal kinase (PYDXK), EC 2.7.1.35
   ATP + Pyridoxal => ADP + H+ + Pyridoxal 5'-phosphate  (cytosol)
   Genes: NRG857_08200 or NRG857_12125

44. pyridoxine 5'-phosphate oxidase (PDX5POi), EC 1.4.3.5
   O2 + Pyridoxine 5'-phosphate => Hydrogen peroxide + Pyridoxal 5'-phosphate  (cytosol)
   Genes: NRG857_08210

45. Pyridoxine 5-phosphate phosphatase (PDXPP), EC 3.1.3.74
   H2O + Pyridoxine 5'-phosphate => Phosphate + Pyridoxine  (cytosol)
   Genes: NRG857_03395

46. pyridoxine kinase (PYDXNK), EC 2.7.1.35
   ATP + Pyridoxine => ADP + H+ + Pyridoxine 5'-phosphate  (cytosol)
   Genes: NRG857_12125

47. thiazole phosphate synthesis (THZPSN3)
   ATP + dehydroglycine + 1-deoxy-D-xylulose 5-phosphate + H+ + IscS with bound sulfur + Nicotinamide adenine dinucleotide phosphate - reduced => 4-Methyl-5-(2-phosphoethyl)-thiazole + AMP + CO2 + 2 H2O + IscS sulfur acceptor protein + Nicotinamide adenine dinucleotide phosphate + Diphosphate  (cytosol)
   Genes: NRG857_12590 and NRG857_19920 and NRG857_19905 and NRG857_01990 and NRG857_19915

48. thiamine-phosphate diphosphorylase (TMPPP), EC 2.5.1.3
   2-Methyl-4-amino-5-hydroxymethylpyrimidine diphosphate + 4-Methyl-5-(2-phosphoethyl)-thiazole + H+ => Diphosphate + Thiamin monophosphate  (cytosol)
   Genes: NRG857_19925

49. thiamine-phosphate kinase (TMPK), EC 2.7.4.16
   ATP + Thiamin monophosphate => ADP + Thiamine diphosphate  (cytosol)
   Genes: NRG857_01960

50. thiamin pyrophosphatase (TDP), EC 3.6.1, 3.6.1.-, 3.6.1.15
   H2O + Thiamine diphosphate => H+ + Phosphate + Thiamin monophosphate  (cytosol)
   Genes: NRG857_05475

51. ThDP adenylyl transferase (ThDPAT), EC 2.7.7
   ADP + H+ + Thiamine diphosphate => adenosine thiamine triphosphate + Phosphate  (cytosol)

52. ISC Cysteine desulfuration (ICYSDS)
   L-Cysteine + IscS sulfur acceptor protein => L-Alanine + IscS with bound sulfur  (cytosol)
   Genes: NRG857_12590

53. 8-amino-7-oxononanoate synthase (AOXSr2), EC 2.3.1.47
   L-Alanine + Pimeloyl-[acyl-carrier protein] => 8-Amino-7-oxononanoate + acyl carrier protein + CO2  (cytosol)
   Genes: NRG857_03455

54. adenosylmethionine-8-amino-7-oxononanoate transaminase (AMAOTr), EC 2.6.1.62
   8-Amino-7-oxononanoate + S-Adenosyl-L-methionine <=> S-Adenosyl-4-methylthio-2-oxobutanoate + 7,8-Diaminononanoate  (cytosol)
   Genes: NRG857_03445

55. dethiobiotin synthase (DBTS), EC 6.3.3.3
   ATP + CO2 + 7,8-Diaminononanoate => ADP + Dethiobiotin + 3 H+ + Phosphate  (cytosol)
   Genes: NRG857_03465

56. Biotin synthase (BTS5)
   [2Fe-2S] iron-sulfur cluster + S-Adenosyl-L-methionine + Dethiobiotin => [2Fe-1S] desulfurated iron-sulfur cluster + Biotin + 5'-Deoxyadenosine + H+ + L-Methionine  (cytosol)
   Genes: NRG857_03450

57. ISC [2Fe-2S] regeneration (I2FE2SR)
   [2Fe-1S] desulfurated iron-sulfur cluster + IscS with bound sulfur + IscU scaffold protein => 4 H+ + IscS sulfur acceptor protein + IscU with bound [2Fe-2S] cluster  (cytosol)
   Genes: NRG857_12590 and NRG857_12585

58. ISC [2Fe-2S] Synthesis II (I2FE2SS2)
   Flavin adenine dinucleotide reduced + 2 Fe2+ + 2 IscS with bound sulfur + IscU with bound [2Fe-2S] cluster => Flavin adenine dinucleotide oxidized + 6 H+ + 2 IscS sulfur acceptor protein + IscU with two bound [2Fe-2S] clusters  (cytosol)
   Genes: NRG857_18895 and NRG857_12590 and NRG857_12585

59. ISC [4Fe-4S] Reduction (I4FE4SR)
   Flavin adenine dinucleotide reduced + 2 H+ + IscU with two bound [2Fe-2S] clusters => Flavin adenine dinucleotide oxidized + IscU with bound [4Fe-4S] cluster  (cytosol)
   Genes: NRG857_12585

60. ISC [4Fe-4S] Transfer (I4FE4ST)
   4 H+ + IscU with bound [4Fe-4S] cluster => [4Fe-4S] iron-sulfur cluster + IscU scaffold protein  (cytosol)
   Genes: NRG857_12580 and NRG857_12585

61. iron-sulfur cluster damage (peroxide, spontaneous) (FESD1s)
   2 [4Fe-4S] iron-sulfur cluster + Hydrogen peroxide + 2 H+ => 2 [3Fe-4S] damaged iron-sulfur cluster + 2 Fe3+ + 2 H2O  (cytosol)
   Genes: none (spontaneous)

62. iron-sulfur cluster repair (FESR)
   [3Fe-4S] damaged iron-sulfur cluster + Fe2+ => [4Fe-4S] iron-sulfur cluster  (cytosol)
   Genes: NRG857_21430

63. iron-sulfur cluster damage (nitrous oxide, spontaneous) (FESD2s)
   2 [4Fe-4S] iron-sulfur cluster + 2 H+ + 2 Nitric oxide => 2 [3Fe-4S] damaged iron-sulfur cluster + 2 Fe3+ + H2O + Nitrous oxide  (cytosol)
   Genes: none (spontaneous)

64. Fe(III) reduction (FE3Ri)
   Flavin adenine dinucleotide reduced + 2 Fe3+ => Flavin adenine dinucleotide oxidized + 2 Fe2+ + 2 H+  (cytosol)
   Genes: NRG857_19190

65. Ferrochelatase (FCLT), EC 4.99.1.1
   Fe2+ + Protoporphyrin => 2 H+ + Protoheme  (cytosol)
   Genes: NRG857_02250

66. ISC [2Fe-2S] Synthesis (I2FE2SS)
   Flavin adenine dinucleotide reduced + 2 Fe2+ + 2 IscS with bound sulfur + IscU scaffold protein => Flavin adenine dinucleotide oxidized + 6 H+ + 2 IscS sulfur acceptor protein + IscU with bound [2Fe-2S] cluster  (cytosol)
   Genes: NRG857_18895 and NRG857_12590 and NRG857_12585

67. ISC [2Fe-2S] Transfer (I2FE2ST)
   4 H+ + IscU with bound [2Fe-2S] cluster => [2Fe-2S] iron-sulfur cluster + IscU scaffold protein  (cytosol)
   Genes: NRG857_12580 and NRG857_12585

68. SUF [2Fe-2S] Synthesis (S2FE2SS)
   ATP + Flavin adenine dinucleotide reduced + 2 Fe2+ + H2O + SufBCD scaffold complex + 2 SufSE with bound sulfur => ADP + Flavin adenine dinucleotide oxidized + 7 H+ + Phosphate + SufBCD with bound [2Fe-2S] cluster + 2 SufSE sulfur acceptor complex  (cytosol)
   Genes: NRG857_18895 and NRG857_08430 and NRG857_08425 and NRG857_08420 and NRG857_08410 and NRG857_08415

69. SUF [2Fe-2S] Synthesis II (S2FE2SS2)
   ATP + Flavin adenine dinucleotide reduced + 2 Fe2+ + H2O + SufBCD with bound [2Fe-2S] cluster + 2 SufSE with bound sulfur => ADP + Flavin adenine dinucleotide oxidized + 7 H+ + Phosphate + SufBCD with two bound [2Fe-2S] clusters + 2 SufSE sulfur acceptor complex  (cytosol)
   Genes: NRG857_18895 and NRG857_08430 and NRG857_08425 and NRG857_08420 and NRG857_08410 and NRG857_08415

70. SUF [4Fe-4S] Reduction (S4FE4SR)
   Flavin adenine dinucleotide reduced + 2 H+ + SufBCD with two bound [2Fe-2S] clusters => Flavin adenine dinucleotide oxidized + SufBCD with bound [4Fe-4S] cluster  (cytosol)
   Genes: NRG857_08430 and NRG857_08425 and NRG857_08420

71. SUF [4Fe-4S] Transfer (S4FE4ST)
   4 H+ + SufBCD with bound [4Fe-4S] cluster => [4Fe-4S] iron-sulfur cluster + SufBCD scaffold complex  (cytosol)
   Genes: NRG857_08435 and NRG857_08430 and NRG857_08425 and NRG857_08420

72. Lipoate synthase (LIPOS)
   [4Fe-4S] iron-sulfur cluster + 2 S-Adenosyl-L-methionine + H+ + Nicotinamide adenine dinucleotide + octanoate (protein bound) => [2Fe-2S] iron-sulfur cluster + 2 5'-Deoxyadenosine + 2 Fe2+ + lipoate (protein bound) + 2 L-Methionine + Nicotinamide adenine dinucleotide - reduced  (cytosol)
   Genes: NRG857_02855

73. 5'-deoxyadenosine nuclosidase (5DOAN)
   5'-Deoxyadenosine + H2O => 5'-deoxyribose + Adenine  (cytosol)
   Genes: NRG857_00825

74. sirohydrochlorin ferrochelatase (SHCHF), EC 4.99.1.4
   Fe2+ + sirohydrochlorin => 3 H+ + Siroheme  (cytosol)
   Genes: NRG857_16700

75. SUF [2Fe-2S] regeneration (S2FE2SR)
   [2Fe-1S] desulfurated iron-sulfur cluster + ATP + H2O + SufBCD scaffold complex + SufSE with bound sulfur => ADP + 5 H+ + Phosphate + SufBCD with bound [2Fe-2S] cluster + SufSE sulfur acceptor complex  (cytosol)
   Genes: NRG857_08430 and NRG857_08425 and NRG857_08420 and NRG857_08410 and NRG857_08415

76. SUF [2Fe-2S] Transfer (S2FE2ST)
   4 H+ + SufBCD with bound [2Fe-2S] cluster => [2Fe-2S] iron-sulfur cluster + SufBCD scaffold complex  (cytosol)
   Genes: NRG857_08435 and NRG857_08430 and NRG857_08425 and NRG857_08420

77. SUF Cysteine desulfuration (SCYSDS)
   L-Cysteine + SufSE sulfur acceptor complex => L-Alanine + SufSE with bound sulfur  (cytosol)
   Genes: NRG857_08410 and NRG857_08415

78. MoaD sulfuration (nadh, assumed) (MOADSUx)
   IscS with bound sulfur + MoaD Protein with bound AMP + Nicotinamide adenine dinucleotide - reduced => AMP + IscS sulfur acceptor protein + MoaD Protein with thiocarboxylate + Nicotinamide adenine dinucleotide  (cytosol)
   Genes: NRG857_12590 and NRG857_03495

79. molybdopterin synthase (MPTS)
   cyclic pyranopterin monophosphate + Cu2+ + 2 MoaD Protein with thiocarboxylate => 5 H+ + 2 MoaD Protein with carboxylate + molybdopterin  (cytosol)
   Genes: NRG857_03495 and NRG857_03500

80. molybdopterin synthase sulfurylase (MPTSS)
   ATP + H+ + MoaD Protein with carboxylate => MoaD Protein with bound AMP + Diphosphate  (cytosol)
   Genes: NRG857_03705

81. molybdopterin adenylyltransferase (MPTAT), EC 2.7.7.75
   ATP + H+ + molybdopterin => adenylated molybdopterin + Diphosphate  (cytosol)
   Genes: NRG857_00050

82. bis-molybdenum cofactor synthase (BMOCOS)
   molybdenum cofactor + adenylated molybdopterin => AMP + bis-molybdenum cofactor + Cu2+  (cytosol)
   Genes: NRG857_03710

83. bis-molybdopterin guanine dinucleotide synthase (single GDP) (BMOGDS1)
   bis-molybdenum cofactor + GTP + H+ => bis-molybdopterin mono-guanine dinucleotide + Diphosphate  (cytosol)
   Genes: NRG857_19230 or (NRG857_19230 and NRG857_19225)

84. bis-molybdopterin guanine dinucleotide synthase (BMOGDS2)
   bis-molybdopterin mono-guanine dinucleotide + GTP + H+ => bis-molybdopterin guanine dinucleotide + Diphosphate  (cytosol)
   Genes: NRG857_19230 or (NRG857_19230 and NRG857_19225)

85. tungsten bispterin cofactor synthase (BWCOS)
   adenylated molybdopterin + tungsten binding cofactor => AMP + tungsten bispterin cofactor + Cu2+  (cytosol)
   Genes: NRG857_03710

86. tungsten bispterin guanine dinucleotide synthase (single GDP) (BWCOGDS1)
   tungsten bispterin cofactor + GTP + H+ => tungsten bispterin cofactor mono-guanine dinucleotide + Diphosphate  (cytosol)
   Genes: NRG857_19230 or (NRG857_19230 and NRG857_19225)

87. tungsten bispterin guanine dinucleotide synthase (BWCOGDS2)
   tungsten bispterin cofactor mono-guanine dinucleotide + GTP + H+ => tungsten bispterin cofactor guanine dinucleotide + Diphosphate  (cytosol)
   Genes: NRG857_19230 or (NRG857_19230 and NRG857_19225)

88. molybdenum cofactor synthase (MOCOS)
   2 H+ + Molybdate + adenylated molybdopterin => AMP + Cu2+ + H2O + molybdenum cofactor  (cytosol)
   Genes: NRG857_03710

89. molybdopterin cytidine dinucleotide synthase (MOCDS)
   CTP + H+ + molybdenum cofactor => molybdopterin cytosine dinucleotide + Diphosphate  (cytosol)
   Genes: NRG857_14120

90. molybdopterin guanine dinucleotide synthase (MOGDS)
   GTP + H+ + molybdenum cofactor => molybdopterin guanine dinucleotide + Diphosphate  (cytosol)
   Genes: NRG857_19230 or (NRG857_19230 and NRG857_19225)

91. tungsten pterin cofactor synthase (WCOS)
   2 H+ + adenylated molybdopterin + tungstate => AMP + Cu2+ + H2O + tungsten binding cofactor  (cytosol)
   Genes: NRG857_03710

92. thiazole phosphate synthesis (THZPSN)
   ATP + L-Cysteine + 1-deoxy-D-xylulose 5-phosphate + L-Tyrosine => 4-Hydroxy-benzyl-alcohol + 4-Methyl-5-(2-phosphoethyl)-thiazole + L-Alanine + AMP + CO2 + H2O + H+ + Diphosphate  (cytosol)
   Genes: NRG857_12590 and NRG857_19920 and (NRG857_19905 and NRG857_19910) and NRG857_01990 and NRG857_19915

93. gamma-glutamylcysteine synthetase (GLUCYS), EC 6.3.2.2
   ATP + L-Cysteine + L-Glutamate => ADP + gamma-L-Glutamyl-L-cysteine + H+ + Phosphate  (cytosol)
   Genes: NRG857_13165

94. glutathione synthetase (GTHS), EC 6.3.2.3
   ATP + gamma-L-Glutamyl-L-cysteine + Glycine => ADP + Reduced glutathione + H+ + Phosphate  (cytosol)
   Genes: NRG857_14475

95. formaldehyde glutathione ligase (spontaneous) (FALGTHLs), EC 4.4.1.22
   Formaldehyde + Reduced glutathione <=> hydroxymethylglutathione  (cytosol)
   Genes: none (spontaneous)

96. formaldehyde dehydrogenase (FALDH2), EC 1.1.1, 1.1.1.284
   hydroxymethylglutathione + Nicotinamide adenine dinucleotide <=> S-Formylglutathione + H+ + Nicotinamide adenine dinucleotide - reduced  (cytosol)
   Genes: NRG857_01685

97. S-Formylglutathione hydralase (SFGTHi), EC 3.1.2.12
   S-Formylglutathione + H2O => Formate + Reduced glutathione + H+  (cytosol)
   Genes: NRG857_10940 or NRG857_01680

98. glutathione oxidoreductase (GTHOr), EC 1.8.1.7
   Oxidized glutathione + H+ + Nicotinamide adenine dinucleotide phosphate - reduced <=> 2 Reduced glutathione + Nicotinamide adenine dinucleotide phosphate  (cytosol)
   Genes: NRG857_17365

99. Glutamyl-tRNA synthetase (GLUTRS), EC 6.1.1, 6.1.1.17, 6.1.1.24
   ATP + L-Glutamate + tRNA (Glu) => AMP + L-Glutamyl-tRNA(Glu) + Diphosphate  (cytosol)
   Genes: NRG857_12045

100. glutamyl-tRNA reductase (GLUTRR), EC 1.2.1.70
   L-Glutamyl-tRNA(Glu) + H+ + Nicotinamide adenine dinucleotide phosphate - reduced => L-Glutamate 1-semialdehyde + Nicotinamide adenine dinucleotide phosphate + tRNA (Glu)  (cytosol)
   Genes: NRG857_06195

101. glutamate-1-semialdehyde aminotransferase (G1SAT), EC 5.4.3.8
   L-Glutamate 1-semialdehyde <=> 5-Amino-4-oxopentanoate  (cytosol)
   Genes: NRG857_00800

102. porphobilinogen synthase (PPBNGS), EC 4.2.1.24
   2 5-Amino-4-oxopentanoate => 2 H2O + H+ + Porphobilinogen  (cytosol)
   Genes: NRG857_01735

103. hydroxymethylbilane synthase (HMBS), EC 2.5.1.61, 4.3.1.8
   H2O + 4 Porphobilinogen => Hydroxymethylbilane + 4 Ammonium  (cytosol)
   Genes: NRG857_18885

104. uroporphyrinogen-III synthase (UPP3S), EC 4.2.1.75
   Hydroxymethylbilane => H2O + Uroporphyrinogen III  (cytosol)
   Genes: NRG857_18880

105. uroporphyrinogen methyltransferase (UPP3MT), EC 2.1.1.107
   2 S-Adenosyl-L-methionine + Uroporphyrinogen III => 2 S-Adenosyl-L-homocysteine + dihydrosirohydrochlorin + H+  (cytosol)
   Genes: NRG857_18875 or NRG857_16700

106. sirohydrochlorin dehydrogenase (NAD) (SHCHD2), EC 1.3.1.76
   dihydrosirohydrochlorin + Nicotinamide adenine dinucleotide => H+ + Nicotinamide adenine dinucleotide - reduced + sirohydrochlorin  (cytosol)
   Genes: NRG857_16700

107. Sirohydrochlorin cobaltochelatase (DSCLCOCH), EC 4.99.1.3
   Co2+ + dihydrosirohydrochlorin => Cobalt-precorrin-2 + 2 H+  (cytosol)
   Genes: NRG857_16700

108. uroporphyrinogen decarboxylase (uroporphyrinogen III) (UPPDC1), EC 4.1.1.37
   4 H+ + Uroporphyrinogen III => 4 CO2 + Coproporphyrinogen III  (cytosol)
   Genes: NRG857_19945

109. coproporphyrinogen oxidase (O2 required) (CPPPGO), EC 1.3.3.3
   Coproporphyrinogen III + 2 H+ + O2 => 2 CO2 + 2 H2O + Protoporphyrinogen IX  (cytosol)
   Genes: NRG857_12200